Path2Models BMID000000140365: Nitrogen metabolism
Organism: Bacillus halodurans (strain ATCC BAA-125 / DSM 18197 / FERM 7344 / JCM 9153 / C-125)
16 reactions and 33 genes.
The model assigns no subsystems; reactions are grouped by the KEGG pathway of their KEGG reaction, so a group may be only a fragment of its pathway. Arrows are two-way because the pipeline did not curate directions.

reaction | equation | compartment | EC | gene rule | PMID
MNXR32767_i: L-Glutamate:ammonia ligase (ADP-forming) | H(+) + L-glutamine zwitterion + ADP + phosphate <-> NH4(+) + ATP + L-glutamate | intracellular | 6.3.1.2 | BH2360 or BH3867 or BH2627 or BH2717 or MetaCyc_GJC5_3970_MONOMER or MetaCyc_GJC5_2444_MONOMER | -
MNXR31609_i: L-Glutamate:NADP+ oxidoreductase (transaminating) | H(+) + 2-oxoglutarate + L-glutamine zwitterion + NADPH <-> NADP(+) + 2 L-glutamate | intracellular | 1.4.1.13 | BH1729 or BH0824 or BH1622 or BH1695 or BH2101 or BH2195 or BH2718 or BH3942 or BH1508 or MetaCyc_GJC5_1812_MONOMER or MetaCyc_GJC5_1813_MONOMER | -
MNXR31608_i: L-glutamate:NAD+ oxidoreductase (transaminating) | H(+) + NADH(2-) + 2-oxoglutarate + L-glutamine zwitterion <-> NAD(+) + 2 L-glutamate | intracellular | 1.4.1.14 | BH1729 or BH0824 or BH1622 or BH1695 or BH2101 or BH2195 or BH2718 or BH3942 or BH1508 or MetaCyc_GJC5_1812_MONOMER | -
MNXR32818_i: L-glutamate:NAD+ oxidoreductase (deaminating) | H2O + NAD(+) + L-glutamate <-> H(+) + NADH(2-) + NH4(+) + 2-oxoglutarate | intracellular | 1.4.1.2, 1.4.1.3, 1.4.1.4 | BH1622 or BH2718 or BH3942 or BH0824 or BH2101 or BH1695 or BH1729 or BH2195 | -
MNXR33333_i: L-Glutamate:NADP+ oxidoreductase (deaminating) | H2O + NADP(+) + L-glutamate <-> H(+) + NH4(+) + 2-oxoglutarate + NADPH | intracellular | 1.4.1.13, 1.4.1.2, 1.4.1.3, 1.4.1.4 | BH0824 or BH2101 or BH1622 or BH1695 or BH1729 or BH2195 or BH2718 or BH3942 or MetaCyc_GJC5_1812_MONOMER or MetaCyc_GJC5_1813_MONOMER or MetaCyc_GJC5_2185_MONOMER or MetaCyc_GJC5_882_MONOMER or MetaCyc_GJC5_1706_MONOMER or MetaCyc_GJC5_2802_MONOMER or MetaCyc_GJC5_4045_MONOMER | -
MNXR35431_i: L-glutamate:ferredoxin oxidoreductase (transaminating) | 2 H(+) + 2 reduced ferredoxin + 2-oxoglutarate + L-glutamine zwitterion <-> 2 oxidized ferredoxin + 2 L-glutamate | intracellular | 1.4.7.1 | BH1728 or MetaCyc_GJC5_1812_MONOMER | -
MNXR7602_i: nitrite:ferredoxin oxidoreductase | nitrite + 2 oxidized ferredoxin + H2O <-> 2 reduced ferredoxin + nitrate | intracellular | 1.7.7.2 | BH0615 or MetaCyc_GJC5_673_MONOMER | -
MNXR56716_i: Ammonia:ferredoxin oxidoreductase | 7 H(+) + nitrite + 6 reduced ferredoxin <-> NH4(+) + 6 oxidized ferredoxin + 2 H2O | intracellular | 1.7.7.1 | BH0613 or BH0614 | -
MNXR55793_i: NIRBD-RXN.c | 5 H(+) + 3 NADH(2-) + nitrite <-> NH4(+) + 2 H2O + 3 NAD(+) | intracellular | 1.6.6.-, 1.7.1.4 | BH0613 or BH0614 | -
MNXR10236_i: nitrite:NAD+ oxidoreductase | H(+) + NADH(2-) + nitrate <-> nitrite + H2O + NAD(+) | intracellular | 1.17.3.2, 1.7.1.1, 1.7.1.2 | BH0615 | -
MNXR56726_i: nitrite:acceptor oxidoreductase | nitrite + H2O + an oxidized electron acceptor <-> nitrate + AH2 | intracellular | 1.7.99.4 | BH0615 | -
MNXR6576_i: nitrite:NADP+ oxidoreductase | H(+) + nitrate + NADPH <-> nitrite + H2O + NADP(+) | intracellular | 1.7.1.1, 1.7.1.2, 1.7.1.3 | BH0615 or MetaCyc_GJC5_673_MONOMER | -
MNXR55794_i: Nitrite reductase (NAD(P)H) | 5 H(+) + nitrite + 3 NADPH <-> NH4(+) + 2 H2O + 3 NADP(+) | intracellular | 1.7.1.4 | BH0613 or BH0614 or MetaCyc_GJC5_671_MONOMER | -
MNXR16264_i: ammonia:ferricytochrome-c oxidoreductase | 6 H(+) + nitrite + 6 ferrocytochrome c <-> NH4(+) + 2 H2O + 6 ferricytochrome c | intracellular | 1.7.2.2 | BH0613 or BH0614 | -
MNXR59104_i: ethylnitronate:oxygen 2-oxidoreductase (nitrite-forming) | H(+) + nitrite + H2O + flavin mononucleotide + acetaldehyde <-> FMNH2 + nitroethane + dioxygen | intracellular | 1.13.12.16 | BH1205 | -
MNXR2856_i: carbonate hydro-lyase (carbon-dioxide-forming) | H(+) + bicarbonate <-> CO(2) + H2O | intracellular | 1.6.5.4, 4.2.1.1 | BH0360 or BH3286 or MetaCyc_GJC5_3385_MONOMER or MetaCyc_GJC5_397_MONOMER | -

Genes: BH1729, BH0824, BH1622, BH1695, BH2101, BH2195, BH2718, BH3942, BH1508, MetaCyc_GJC5_1812_MONOMER, MetaCyc_GJC5_1813_MONOMER, MetaCyc_GJC5_2185_MONOMER, MetaCyc_GJC5_882_MONOMER, MetaCyc_GJC5_1706_MONOMER, MetaCyc_GJC5_2802_MONOMER, MetaCyc_GJC5_4045_MONOMER, BH2360, BH3867, BH2627, BH2717, MetaCyc_GJC5_3970_MONOMER, MetaCyc_GJC5_2444_MONOMER, BH1728, BH0615, BH1205, BH0613, BH0614, MetaCyc_GJC5_671_MONOMER, BH0360, BH3286, MetaCyc_GJC5_3385_MONOMER, MetaCyc_GJC5_397_MONOMER, MetaCyc_GJC5_673_MONOMER